A KEGG organism pathway
Organism: Sulfolobales archaeon HS-7 (Prokaryotes > Archaea > Thermoproteota > unclassified Sulfolobales)
Genes are placed on KEGG's reference pathway by orthology. The organism may not use every step.

Reaction sequence 1 (genes listed for only part of it):
1) Acetyl-CoA + Oxaloacetate <=> Citrate. Citrate + CoA <=> Acetyl-CoA + H2O + Oxaloacetate (R00351, EC 2.3.3.1). Catalysed by citrate synthase: HS7_02530.
2) Citrate => Isocitrate. Citrate <=> cis-Aconitate + H2O (R01325, EC 4.2.1.3). Catalysed by aconitate hydratase: HS7_10310. Then: Isocitrate <=> cis-Aconitate + H2O (R01900, EC 4.2.1.3). Catalysed by aconitate hydratase: HS7_10310. Alternatively: Citrate <=> Isocitrate (R01324, EC 4.2.1.3). Catalysed by aconitate hydratase: HS7_10310.
3) Isocitrate => 2-Oxoglutarate. Isocitrate + NADP+ <=> Oxalosuccinate + NADPH + H+ (R01899, EC 1.1.1.42). Catalysed by isocitrate dehydrogenase: HS7_03960. Then: Oxalosuccinate <=> 2-Oxoglutarate + CO2 (R00268, EC 1.1.1.42). Catalysed by isocitrate dehydrogenase: HS7_03960. Alternatively: Isocitrate + NADP+ <=> 2-Oxoglutarate + CO2 + NADPH + H+ (R00267, EC 1.1.1.42). Catalysed by isocitrate dehydrogenase: HS7_03960.
4) 2-Oxoglutarate + Enzyme N6-(lipoyl)lysine => [Dihydrolipoyllysine-residue succinyltransferase] S-succinyldihydrolipoyllysine. Reaction R00621 then R03316 or R01700. No gene is listed for this step.
5) [Dihydrolipoyllysine-residue succinyltransferase] S-succinyldihydrolipoyllysine => Succinyl-CoA + Enzyme N6-(dihydrolipoyl)lysine. Reaction R02570. No gene is listed for this step.
6) Enzyme N6-(dihydrolipoyl)lysine => Enzyme N6-(lipoyl)lysine. Enzyme N6-(dihydrolipoyl)lysine + NAD+ <=> Enzyme N6-(lipoyl)lysine + NADH + H+ (R07618, EC 1.8.1.4). Catalysed by dihydrolipoyl dehydrogenase: HS7_00440, HS7_09160, HS7_16080, HS7_16140.
Alternative to steps 4-5: 2-Oxoglutarate <=> Succinyl-CoA. 2 Reduced ferredoxin + Succinyl-CoA + CO2 + 2 H+ <=> 2 Oxidized ferredoxin + 2-Oxoglutarate + CoA (R01197, EC 1.2.7.11, 1.2.7.3). Catalysed by 2-oxoglutarate/2-oxoacid ferredoxin oxidoreductase subunit alpha: HS7_11080; 2-oxoglutarate/2-oxoacid ferredoxin oxidoreductase subunit beta: HS7_11070.
7) Succinyl-CoA <=> Succinate. ATP + Succinate + CoA <=> ADP + Orthophosphate + Succinyl-CoA (R00405, EC 6.2.1.5). Catalysed by succinyl-CoA synthetase alpha subunit: HS7_08700; succinyl-CoA synthetase beta subunit: HS7_08710.
8) Succinate <=> Fumarate. Quinone + Succinate <=> Hydroquinone + Fumarate (R02164, EC 1.3.5.1). Catalysed by succinate dehydrogenase flavoprotein subunit: HS7_04970; succinate dehydrogenase iron-sulfur subunit: HS7_04980; succinate dehydrogenase cytochrome b subunit: HS7_04990; succinate dehydrogenase subunit D: HS7_08620.
9) Fumarate <=> (S)-Malate. (S)-Malate <=> Fumarate + H2O (R01082, EC 4.2.1.2). Catalysed by fumarate hydratase, class II: HS7_09290.
10) (S)-Malate <=> Oxaloacetate. (S)-Malate + NAD+ <=> Oxaloacetate + NADH + H+ (R00342, EC 1.1.1.37). Catalysed by malate dehydrogenase: HS7_02480.

Reaction sequence 2:
1) Glycerone phosphate <=> D-Glyceraldehyde 3-phosphate. D-Glyceraldehyde 3-phosphate <=> Glycerone phosphate (R01015, EC 5.3.1.1). Catalysed by triosephosphate isomerase (TIM): HS7_04700.
2) D-Glyceraldehyde 3-phosphate <=> 3-Phospho-D-glyceroyl phosphate. D-Glyceraldehyde 3-phosphate + Orthophosphate + NAD+ <=> 3-Phospho-D-glyceroyl phosphate + NADH + H+ (R01061, EC 1.2.1.59). Catalysed by glyceraldehyde-3-phosphate dehydrogenase (NAD(P)+) (phosphorylating): HS7_19230. Alternatively: D-Glyceraldehyde 3-phosphate + Orthophosphate + NADP+ <=> 3-Phospho-D-glyceroyl phosphate + NADPH + H+ (R01063, EC 1.2.1.59). Catalysed by glyceraldehyde-3-phosphate dehydrogenase (NAD(P)+) (phosphorylating): HS7_19230.
3) 3-Phospho-D-glyceroyl phosphate <=> 3-Phospho-D-glycerate. ATP + 3-Phospho-D-glycerate <=> ADP + 3-Phospho-D-glyceroyl phosphate (R01512, EC 2.7.2.3). Catalysed by phosphoglycerate kinase: HS7_19240.
4) 3-Phospho-D-glycerate <=> 2-Phospho-D-glycerate. 2-Phospho-D-glycerate <=> 3-Phospho-D-glycerate (R01518, EC 5.4.2.11, 5.4.2.12). Catalysed by 2,3-bisphosphoglycerate-dependent phosphoglycerate mutase: HS7_11910; 2,3-bisphosphoglycerate-independent phosphoglycerate mutase: HS7_06710.
5) 2-Phospho-D-glycerate <=> Phosphoenolpyruvate. 2-Phospho-D-glycerate <=> Phosphoenolpyruvate + H2O (R00658, EC 4.2.1.11). Catalysed by enolase 1/2/3: HS7_19360.
6) Phosphoenolpyruvate => Pyruvate. ATP + Pyruvate <=> ADP + Phosphoenolpyruvate (R00200, EC 2.7.1.40). Catalysed by pyruvate kinase: HS7_03980, HS7_04830.

Reaction sequence 3:
1) D-Gluconic acid => 2-Dehydro-3-deoxy-D-gluconate. D-Gluconic acid <=> 2-Dehydro-3-deoxy-D-gluconate + H2O (R01538, EC 4.2.1.140). Catalysed by gluconate/galactonate dehydratase: HS7_10370.
2) 2-Dehydro-3-deoxy-D-gluconate => 2-Dehydro-3-deoxy-6-phospho-D-gluconate. ATP + 2-Dehydro-3-deoxy-D-gluconate <=> ADP + 2-Dehydro-3-deoxy-6-phospho-D-gluconate (R01541, EC 2.7.1.178). Catalysed by 2-dehydro-3-deoxyglucono/galactono-kinase: HS7_01550.
3) 2-Dehydro-3-deoxy-6-phospho-D-gluconate <=> D-Glyceraldehyde 3-phosphate + Pyruvate (R05605, EC 4.1.2.55). Catalysed by 2-dehydro-3-deoxy-phosphogluconate/2-dehydro-3-deoxy-6-phosphogalactonate aldolase: HS7_04580.
4) New starting compound: D-Galactonate => 2-Dehydro-3-deoxy-D-galactonate. D-Galactonate <=> 2-Dehydro-3-deoxy-D-galactonate + H2O (R03033, EC 4.2.1.140). Catalysed by gluconate/galactonate dehydratase: HS7_10370.
5) 2-Dehydro-3-deoxy-D-galactonate => 2-Dehydro-3-deoxy-6-phospho-D-galactonate. ATP + 2-Dehydro-3-deoxy-D-galactonate <=> ADP + 2-Dehydro-3-deoxy-6-phospho-D-galactonate (R03387, EC 2.7.1.178). Catalysed by 2-dehydro-3-deoxyglucono/galactono-kinase: HS7_01550.
6) 2-Dehydro-3-deoxy-6-phospho-D-galactonate => D-Glyceraldehyde 3-phosphate. 2-Dehydro-3-deoxy-6-phospho-D-galactonate <=> Pyruvate + D-Glyceraldehyde 3-phosphate (R01064, EC 4.1.2.55). Catalysed by 2-dehydro-3-deoxy-phosphogluconate/2-dehydro-3-deoxy-6-phosphogalactonate aldolase: HS7_04580.
7) D-Glyceraldehyde 3-phosphate => 3-Phospho-D-glycerate. D-Glyceraldehyde 3-phosphate + NADP+ + H2O <=> 3-Phospho-D-glycerate + NADPH + H+ (R01058, EC 1.2.1.90). Catalysed by glyceraldehyde-3-phosphate dehydrogenase [NAD(P)+]: HS7_04650. Alternatively: D-Glyceraldehyde 3-phosphate + NAD+ + H2O <=> 3-Phospho-D-glycerate + NADH + H+ (R10860, EC 1.2.1.90). Catalysed by glyceraldehyde-3-phosphate dehydrogenase [NAD(P)+]: HS7_04650.

Reaction sequence 4:
1) Glycine + Lipoylprotein <=> [Protein]-S8-aminomethyldihydrolipoyllysine + CO2 (R03425, EC 1.4.4.2). Catalysed by glycine cleavage system P protein (glycine dehydrogenase) subunit 1: HS7_19410; glycine cleavage system P protein (glycine dehydrogenase) subunit 2: HS7_19400.
2) [Protein]-S8-aminomethyldihydrolipoyllysine + Tetrahydrofolate <=> Dihydrolipoylprotein + 5,10-Methylenetetrahydrofolate + Ammonia (R04125, EC 2.1.2.10). Catalysed by glycine cleavage system T protein (aminomethyltransferase): HS7_19420.
3) Dihydrolipoylprotein => Lipoylprotein. Dihydrolipoylprotein + NAD+ <=> Lipoylprotein + NADH + H+ (R03815, EC 1.8.1.4). Catalysed by dihydrolipoyl dehydrogenase: HS7_00440, HS7_09160, HS7_16080, HS7_16140.
4) From the substrate of step 2: Glycine + Tetrahydrofolate => Ammonia + 5,10-Methylenetetrahydrofolate. Glycine + Tetrahydrofolate + NAD+ <=> 5,10-Methylenetetrahydrofolate + Ammonia + CO2 + NADH + H+ (R01221, EC 1.4.1.27). Catalysed by glycine cleavage system P protein (glycine dehydrogenase) subunit 1: HS7_19410; glycine cleavage system P protein (glycine dehydrogenase) subunit 2: HS7_19400; dihydrolipoyl dehydrogenase: HS7_00440, HS7_09160, HS7_16080, HS7_16140; glycine cleavage system T protein (aminomethyltransferase): HS7_19420; glycine cleavage system H protein: HS7_01210, HS7_19430.

Reaction sequence 5:
1) D-Gluconic acid => 2-Dehydro-3-deoxy-D-gluconate. Reaction R01538 (HS7_10370), as in step 1 of reaction sequence 3.
2) 2-Dehydro-3-deoxy-D-gluconate <=> D-Glyceraldehyde + Pyruvate (R08570, EC 4.1.2.55). Catalysed by 2-dehydro-3-deoxy-phosphogluconate/2-dehydro-3-deoxy-6-phosphogalactonate aldolase: HS7_04580.
3) New starting compound: D-Galactonate => 2-Dehydro-3-deoxy-D-galactonate. Reaction R03033 (HS7_10370), as in step 4 of reaction sequence 3.
4) 2-Dehydro-3-deoxy-D-galactonate => D-Glyceraldehyde + Pyruvate. 2-Dehydro-3-deoxy-D-galactonate <=> Pyruvate + D-Glyceraldehyde (R10616, EC 4.1.2.55). Catalysed by 2-dehydro-3-deoxy-phosphogluconate/2-dehydro-3-deoxy-6-phosphogalactonate aldolase: HS7_04580.
5) D-Glyceraldehyde => D-Glycerate. D-Glyceraldehyde + H2O + Oxidized ferredoxin <=> D-Glycerate + H+ + Reduced ferredoxin (R08571, EC 1.2.7.5). Catalysed by aldehyde:ferredoxin oxidoreductase: HS7_03280.

Reaction sequence 6:
1) D-Fructose 6-phosphate <=> D-arabino-Hex-3-ulose 6-phosphate. D-arabino-Hex-3-ulose 6-phosphate <=> D-Fructose 6-phosphate (R05339, EC 5.3.1.27). Catalysed by 6-phospho-3-hexuloisomerase: HS7_18470.
2) D-arabino-Hex-3-ulose 6-phosphate <=> D-Ribulose 5-phosphate. D-Ribulose 5-phosphate + Formaldehyde <=> D-arabino-Hex-3-ulose 6-phosphate (R05338, EC 4.1.2.43). Catalysed by 3-hexulose-6-phosphate synthase: HS7_17030.
3) D-Ribulose 5-phosphate <=> D-Ribose 5-phosphate. D-Ribose 5-phosphate <=> D-Ribulose 5-phosphate (R01056, EC 5.3.1.6). Catalysed by ribose 5-phosphate isomerase A: HS7_07200.

Reaction sequence 7 (genes listed for only part of it):
1) Acetyl-CoA <=> Pyruvate. 2 Reduced ferredoxin + Acetyl-CoA + CO2 + 2 H+ <=> 2 Oxidized ferredoxin + Pyruvate + CoA (R01196, EC 1.2.7.11). Catalysed by 2-oxoglutarate/2-oxoacid ferredoxin oxidoreductase subunit alpha: HS7_11080; 2-oxoglutarate/2-oxoacid ferredoxin oxidoreductase subunit beta: HS7_11070.
2) Pyruvate => Phosphoenolpyruvate. ATP + Pyruvate + H2O <=> AMP + Phosphoenolpyruvate + Orthophosphate (R00199, EC 2.7.9.2). Catalysed by pyruvate, water dikinase: HS7_18910.
3) Phosphoenolpyruvate => Oxaloacetate. Reaction R00345. No gene is listed for this step.
4) Oxaloacetate <=> (S)-Malate. Reaction R00342 (HS7_02480), as in step 10 of reaction sequence 1.
5) (S)-Malate <=> Fumarate. Reaction R01082 (HS7_09290), as in step 9 of reaction sequence 1.
6) Fumarate <=> Succinate. Reaction R02164 (HS7_04970, HS7_04980, HS7_04990, HS7_08620), as in step 8 of reaction sequence 1.
7) Succinate <=> Succinyl-CoA. Reaction R00405 (HS7_08700, HS7_08710), as in step 7 of reaction sequence 1.
8) Succinyl-CoA => Succinate semialdehyde. Succinyl-CoA + NADPH + H+ <=> Succinate semialdehyde + NADP+ + CoA (R09280, EC 1.2.1.76). Catalysed by succinyl-CoA reductase: HS7_03090.
9) Succinate semialdehyde <=> 4-Hydroxybutanoic acid. 4-Hydroxybutanoic acid + NADP+ <=> Succinate semialdehyde + H+ + NADPH (R09281, EC 1.1.1.-). Catalysed by succinate semialdehyde reductase (NADPH): HS7_10880.
10) 4-Hydroxybutanoic acid => 4-Hydroxybutyryl-CoA. Reaction R09279. No gene is listed for this step.
11) 4-Hydroxybutyryl-CoA <=> Crotonoyl-CoA. Reaction R10782. No gene is listed for this step.
12) Crotonoyl-CoA <=> (S)-3-Hydroxybutanoyl-CoA. (S)-3-Hydroxybutanoyl-CoA <=> Crotonoyl-CoA + H2O (R03026, EC 4.2.1.17). Catalysed by enoyl-CoA hydratase / 3-hydroxyacyl-CoA dehydrogenase: HS7_02690.
13) (S)-3-Hydroxybutanoyl-CoA <=> Acetoacetyl-CoA. (S)-3-Hydroxybutanoyl-CoA + NAD+ <=> Acetoacetyl-CoA + NADH + H+ (R01975, EC 1.1.1.35). Catalysed by enoyl-CoA hydratase / 3-hydroxyacyl-CoA dehydrogenase: HS7_02690.
14) Acetoacetyl-CoA <=> Acetyl-CoA. 2 Acetyl-CoA <=> CoA + Acetoacetyl-CoA (R00238, EC 2.3.1.9). Catalysed by acetyl-CoA C-acetyltransferase: HS7_03120, HS7_03250, HS7_03260, HS7_15740, HS7_18070, HS7_19180.

Reaction sequence 8 (genes listed for only part of it):
1) alpha-D-Glucose => alpha-D-Glucose 6-phosphate. Reaction R01786 or R02189 or R09085. No gene is listed for this step.
2) alpha-D-Glucose 6-phosphate <=> D-Fructose 6-phosphate (R13199, EC 5.3.1.9). Catalysed by glucose/mannose-6-phosphate isomerase: HS7_03650.
3) D-Fructose 6-phosphate => D-Fructose 1,6-bisphosphate. Reaction R00756 or R05805. No gene is listed for this step.
4) D-Fructose 1,6-bisphosphate <=> Glycerone phosphate + D-Glyceraldehyde 3-phosphate (R01068, EC 4.1.2.13). Catalysed by fructose 1,6-bisphosphate aldolase/phosphatase: HS7_05430; fructose-bisphosphate aldolase, class I: HS7_00170.
5) Glycerone phosphate <=> D-Glyceraldehyde 3-phosphate. Reaction R01015 (HS7_04700), as in step 1 of reaction sequence 2.
6) D-Glyceraldehyde 3-phosphate <=> 3-Phospho-D-glyceroyl phosphate. Reaction R01061 (HS7_19230), as in step 2 of reaction sequence 2. Alternatively: Reaction R01063 (HS7_19230), as in step 2 of reaction sequence 2.
7) 3-Phospho-D-glyceroyl phosphate <=> 3-Phospho-D-glycerate. Reaction R01512 (HS7_19240), as in step 3 of reaction sequence 2.
8) 3-Phospho-D-glycerate <=> 2-Phospho-D-glycerate. Reaction R01518 (HS7_11910, HS7_06710), as in step 4 of reaction sequence 2.
9) 2-Phospho-D-glycerate <=> Phosphoenolpyruvate. Reaction R00658 (HS7_19360), as in step 5 of reaction sequence 2.
10) Phosphoenolpyruvate => Pyruvate. Reaction R00200 (HS7_03980, HS7_04830), as in step 6 of reaction sequence 2.

Reaction sequence 9 (genes listed for only part of it):
1) Acetyl-CoA => Malonyl-CoA. Reaction R00742. No gene is listed for this step.
2) Malonyl-CoA => 3-Oxopropanoate. Reaction R00740. No gene is listed for this step.
3) 3-Oxopropanoate => 3-Hydroxypropanoate. Reaction R09289. No gene is listed for this step.
4) 3-Hydroxypropanoate => 3-Hydroxypropionyl-CoA. Reaction R09286. No gene is listed for this step.
5) 3-Hydroxypropionyl-CoA => Propenoyl-CoA. 3-Hydroxypropionyl-CoA <=> Propenoyl-CoA + H2O (R03045, EC 4.2.1.116). Catalysed by 3-hydroxypropionyl-coenzyme A dehydratase: HS7_05880.
6) Propenoyl-CoA => Propanoyl-CoA. Propanoyl-CoA + NADP+ <=> Propenoyl-CoA + NADPH + H+ (R00919, EC 1.3.1.84). Catalysed by acryloyl-coenzyme A reductase: HS7_00830.
7) Propanoyl-CoA => (S)-Methylmalonyl-CoA. Reaction R01859. No gene is listed for this step.
8) (S)-Methylmalonyl-CoA => (R)-Methylmalonyl-CoA. (R)-Methylmalonyl-CoA <=> (S)-Methylmalonyl-CoA (R02765, EC 5.1.99.1). Catalysed by methylmalonyl-CoA/ethylmalonyl-CoA epimerase: HS7_16280.
9) (R)-Methylmalonyl-CoA <=> Succinyl-CoA (R00833, EC 5.4.99.2). Catalysed by methylmalonyl-CoA mutase, N-terminal domain: HS7_16440; methylmalonyl-CoA mutase, C-terminal domain: HS7_09210.
10) Succinyl-CoA => Succinate semialdehyde. Reaction R09280 (HS7_03090), as in step 8 of reaction sequence 7.
11) Succinate semialdehyde <=> 4-Hydroxybutanoic acid. Reaction R09281 (HS7_10880), as in step 9 of reaction sequence 7.
12) 4-Hydroxybutanoic acid => 4-Hydroxybutyryl-CoA. Reaction R09279. No gene is listed for this step.
13) 4-Hydroxybutyryl-CoA <=> Crotonoyl-CoA. Reaction R10782. No gene is listed for this step.
14) Crotonoyl-CoA <=> (S)-3-Hydroxybutanoyl-CoA. Reaction R03026 (HS7_02690), as in step 12 of reaction sequence 7.
15) (S)-3-Hydroxybutanoyl-CoA <=> Acetoacetyl-CoA. Reaction R01975 (HS7_02690), as in step 13 of reaction sequence 7.
16) Acetoacetyl-CoA <=> Acetyl-CoA. Reaction R00238 (HS7_03120, HS7_03250, HS7_03260, HS7_15740, HS7_18070, HS7_19180), as in step 14 of reaction sequence 7.

Reaction sequence 10 (genes listed for only part of it):
1) Oxaloacetate + Propanoyl-CoA <=> 2-Methylcitrate. Reaction R00931. No gene is listed for this step.
2) 2-Methylcitrate => 2-Methyl-trans-aconitate. Reaction R11263. No gene is listed for this step.
3) 2-Methyl-trans-aconitate => (Z)-But-2-ene-1,2,3-tricarboxylate. Reaction R11264. No gene is listed for this step.
Alternative to steps 2-3: 2-Methylcitrate => (Z)-But-2-ene-1,2,3-tricarboxylate. 2-Methylcitrate <=> (Z)-But-2-ene-1,2,3-tricarboxylate + H2O (R04424, EC 4.2.1.79). Catalysed by 2-methylcitrate dehydratase: HS7_02490.
4) (Z)-But-2-ene-1,2,3-tricarboxylate <=> (2S,3R)-3-Hydroxybutane-1,2,3-tricarboxylate. (2S,3R)-3-Hydroxybutane-1,2,3-tricarboxylate <=> (Z)-But-2-ene-1,2,3-tricarboxylate + H2O (R04425, EC 4.2.1.99). Catalysed by aconitate hydratase A / 2-methylisocitrate dehydratase: HS7_10310.
5) (2S,3R)-3-Hydroxybutane-1,2,3-tricarboxylate <=> Succinate. (2S,3R)-3-Hydroxybutane-1,2,3-tricarboxylate <=> Pyruvate + Succinate (R00409, EC 4.1.3.30). Catalysed by methylisocitrate lyase: HS7_02500.
6) Succinate <=> Fumarate. Reaction R02164 (HS7_04970, HS7_04980, HS7_04990, HS7_08620), as in step 8 of reaction sequence 1.
7) Fumarate <=> (S)-Malate. Reaction R01082 (HS7_09290), as in step 9 of reaction sequence 1.
8) (S)-Malate <=> Oxaloacetate. Reaction R00342 (HS7_02480), as in step 10 of reaction sequence 1.

Reaction sequence 11 (genes listed for only part of it):
1) D-Fructose 6-phosphate + D-Glyceraldehyde 3-phosphate <=> D-Erythrose 4-phosphate + D-Xylulose 5-phosphate (R01067, EC 2.2.1.1). Catalysed by transketolase: HS7_06190, HS7_06200.
2) D-Erythrose 4-phosphate + D-Fructose 6-phosphate <=> Sedoheptulose 7-phosphate + D-Glyceraldehyde 3-phosphate. Reaction R08575. No gene is listed for this step.
3) Sedoheptulose 7-phosphate + D-Glyceraldehyde 3-phosphate <=> D-Ribose 5-phosphate + D-Xylulose 5-phosphate (R01641, EC 2.2.1.1). Catalysed by transketolase: HS7_06190, HS7_06200.
4) D-Xylulose 5-phosphate <=> D-Ribulose 5-phosphate. Reaction R01529. No gene is listed for this step.
5) D-Ribulose 5-phosphate <=> D-Ribose 5-phosphate. Reaction R01056 (HS7_07200), as in step 3 of reaction sequence 6.

Further reactions:
L-erythro-3-Methylmalyl-CoA <=> 2-Methylfumaryl-CoA. L-erythro-3-Methylmalyl-CoA <=> 2-Methylfumaryl-CoA + H2O (R05076, EC 4.2.1.148). Catalysed by 2-methylfumaryl-CoA hydratase: HS7_11510.
(2S)-Ethylmalonyl-CoA <=> (2R)-Ethylmalonyl-CoA (R09979, EC 5.1.99.1). Catalysed by methylmalonyl-CoA/ethylmalonyl-CoA epimerase: HS7_16280.
D-Fructose 1,6-bisphosphate => D-Fructose 6-phosphate. D-Fructose 1,6-bisphosphate + H2O <=> D-Fructose 6-phosphate + Orthophosphate (R00762, EC 3.1.3.11). Catalysed by fructose 1,6-bisphosphate aldolase/phosphatase: HS7_05430.
D-Erythrose 4-phosphate + Glycerone phosphate => Sedoheptulose 1,7-bisphosphate. Sedoheptulose 1,7-bisphosphate <=> Glycerone phosphate + D-Erythrose 4-phosphate (R01829, EC 4.1.2.13). Catalysed by fructose-bisphosphate aldolase, class I: HS7_00170.
Glycine => L-Serine. 5,10-Methylenetetrahydrofolate + Glycine + H2O <=> Tetrahydrofolate + L-Serine (R00945, EC 2.1.2.1). Catalysed by glycine hydroxymethyltransferase: HS7_19210.
D-Glycerate => 2-Phospho-D-glycerate. D-Glycerate + ATP <=> 2-Phospho-D-glycerate + ADP (R08572, EC 2.7.1.165). Catalysed by glycerate 2-kinase: HS7_04670.
(S)-Malate <=> Pyruvate. (S)-Malate + NAD+ <=> Pyruvate + CO2 + NADH + H+ (R00214, EC 1.1.1.38). Catalysed by malate dehydrogenase (oxaloacetate-decarboxylating): HS7_03710.
Coenzyme M 7-mercaptoheptanoylthreonine-phosphate heterodisulfide => Coenzyme B + Coenzyme M. Coenzyme B + Coenzyme M + 2 Oxidized ferredoxin <=> Coenzyme M 7-mercaptoheptanoylthreonine-phosphate heterodisulfide + 2 Reduced ferredoxin + 2 H+ (R11931, EC 1.8.7.3). Catalysed by heterodisulfide reductase subunit A2: HS7_01170; heterodisulfide reductase subunit B2: HS7_01160, HS7_01200; heterodisulfide reductase subunit C2: HS7_01150, HS7_01190.
Coenzyme M 7-mercaptoheptanoylthreonine-phosphate heterodisulfide => Coenzyme B + Coenzyme M. Coenzyme B + Coenzyme M + 2 Coenzyme F420 + 2 Reduced ferredoxin + 2 H+ <=> Coenzyme M 7-mercaptoheptanoylthreonine-phosphate heterodisulfide + 2 Reduced coenzyme F420 + 2 Oxidized ferredoxin (R11928, EC 1.8.98.4). Catalysed by heterodisulfide reductase subunit A2: HS7_01170; heterodisulfide reductase subunit B2: HS7_01160, HS7_01200; heterodisulfide reductase subunit C2: HS7_01150, HS7_01190.
Coenzyme M 7-mercaptoheptanoylthreonine-phosphate heterodisulfide => Coenzyme B + Coenzyme M. Coenzyme B + Coenzyme M + 2 Reduced ferredoxin + 2 H+ <=> Coenzyme M 7-mercaptoheptanoylthreonine-phosphate heterodisulfide + 2 Oxidized ferredoxin + 2 Hydrogen (R11943, EC 1.8.98.5). Catalysed by heterodisulfide reductase subunit A2: HS7_01170; heterodisulfide reductase subunit B2: HS7_01160, HS7_01200; heterodisulfide reductase subunit C2: HS7_01150, HS7_01190.
Coenzyme M 7-mercaptoheptanoylthreonine-phosphate heterodisulfide => Coenzyme B + Coenzyme M. Coenzyme B + Coenzyme M + 2 Reduced ferredoxin + 2 CO2 + 2 H+ <=> Coenzyme M 7-mercaptoheptanoylthreonine-phosphate heterodisulfide + 2 Oxidized ferredoxin + 2 Formate (R11944, EC 1.8.98.6). Catalysed by heterodisulfide reductase subunit A2: HS7_01170; heterodisulfide reductase subunit B2: HS7_01160, HS7_01200; heterodisulfide reductase subunit C2: HS7_01150, HS7_01190.
Acetate => Acetyl-CoA. ATP + Acetate + CoA <=> AMP + Diphosphate + Acetyl-CoA (R00235, EC 6.2.1.1). Catalysed by acetyl-CoA synthetase: HS7_02430, HS7_02440, HS7_03220, HS7_10900.
3-Phospho-D-glycerate => 3-Phosphonooxypyruvate. 3-Phospho-D-glycerate + NAD+ <=> 3-Phosphonooxypyruvate + NADH + H+ (R01513, EC 1.1.1.95). Catalysed by D-3-phosphoglycerate dehydrogenase / 2-oxoglutarate reductase: HS7_17090.
D-Ribose 5-phosphate <=> 5-Phospho-alpha-D-ribose 1-diphosphate. ATP + D-Ribose 5-phosphate <=> AMP + 5-Phospho-alpha-D-ribose 1-diphosphate (R01049, EC 2.7.6.1). Catalysed by ribose-phosphate pyrophosphokinase: HS7_19820.
2-Oxoglutarate <=> L-Glutamate. L-Glutamate + NADP+ + H2O <=> 2-Oxoglutarate + Ammonia + NADPH + H+ (R00248, EC 1.4.1.3). Catalysed by glutamate dehydrogenase (NAD(P)+): HS7_04810, HS7_10550.
Pyruvate => Acetyl-CoA. Pyruvate + CoA + NAD+ <=> Acetyl-CoA + CO2 + NADH + H+ (R00209, EC 1.2.1.104). Catalysed by pyruvate dehydrogenase E1 component subunit alpha: HS7_16110; pyruvate dehydrogenase E1 component subunit beta: HS7_16100; dihydrolipoyl dehydrogenase: HS7_00440, HS7_09160, HS7_16080, HS7_16140; pyruvate dehydrogenase E2 component (dihydrolipoyllysine-residue acetyltransferase): pdhC (HS7_16090).
(S)-3-Hydroxybutanoyl-CoA <=> Acetoacetyl-CoA. (S)-3-Hydroxybutanoyl-CoA + NADP+ <=> Acetoacetyl-CoA + NADPH + H+ (R01976, EC 1.1.1.157). Catalysed by 3-hydroxybutyryl-CoA dehydrogenase: HS7_16460.
2-Oxoglutarate => Succinyl-CoA. 2-Oxoglutarate + CoA + NAD+ <=> Succinyl-CoA + CO2 + NADH + H+ (R08549, EC 1.2.1.105). Catalysed by dihydrolipoyl dehydrogenase: HS7_00440, HS7_09160, HS7_16080, HS7_16140.
alpha-D-Glucose 6-phosphate <=> beta-D-Fructose 6-phosphate (R02740, EC 5.3.1.9). Catalysed by glucose/mannose-6-phosphate isomerase: HS7_03650.
L-Serine => Ammonia + Pyruvate. L-Serine <=> Pyruvate + Ammonia (R00220, EC 4.3.1.19). Catalysed by threonine dehydratase: HS7_07390.
Formate => CO2. Formate + NAD+ <=> H+ + CO2 + NADH (R00519, EC 1.17.1.9). Catalysed by formate dehydrogenase major subunit: HS7_14250.
D-Glucose + NADP+ <=> D-Glucono-1,5-lactone + NADPH + H+ (R07147, EC 1.1.1.359). Catalysed by aldose 1-dehydrogenase [NAD(P)+]: HS7_05220.

This pathway is Carbon metabolism - Sulfolobales archaeon HS-7.
KEGG pathway sahs01200
Class: Pathway map

Carbon metabolism is the most basic aspect of life. This map presents an overall view of central carbon metabolism, where the number of carbons is shown for each compound denoted by a circle, excluding a cofactor (CoA, CoM, THF, or THMPT) that is replaced by an asterisk. The map contains carbon utilization pathways of glycolysis (map00010), pentose phosphate pathway (map00030), and citrate cycle (map00020), and six known carbon fixation pathways (map00710 and map00720) as well as some pathways of methane metabolism (map00680). The six carbon fixation pathways are: (1) reductive pentose phosphate cycle (Calvin cycle) in plants and cyanobacteria that perform oxygenic photosynthesis, (2) reductive citrate cycle in photosynthetic green sulfur bacteria and some chemolithoautotrophs, (3) 3-hydroxypropionate bi-cycle in photosynthetic green nonsulfur bacteria, two variants of 4-hydroxybutyrate pathways in Crenarchaeota called (4) hydroxypropionate-hydroxybutyrate cycle and (5) dicarboxylate-hydroxybutyrate cycle, and (6) reductive acetyl-CoA pathway in methanogenic bacteria.

Modules complete in this genome:
Non-phosphorylative Entner-Doudoroff pathway, gluconate/galactonate => glycerate (M00309)
Citrate cycle, first carbon oxidation, oxaloacetate => 2-oxoglutarate (M00010)
Citrate cycle, second carbon oxidation, 2-oxoglutarate => oxaloacetate (M00011)
Glycolysis, core module involving three-carbon compounds (M00002)
PRPP biosynthesis, ribose-5P => PRPP (M00005)
Citrate cycle (TCA cycle, Krebs cycle) (M00009)
Glycine cleavage system (M00621)
Semi-phosphorylative Entner-Doudoroff pathway, gluconate/galactonate => glycerate-3P (M00633)
Pentose phosphate pathway, archaea, fructose-6P => ribose-5P (M00580)
Pyruvate oxidation, pyruvate => acetyl-CoA (M00307)
